Nucleotides and nucleic acids in an organism or community that the file does not name
Subsystem of SRR9222247.asm1 (Gibbons-Lab/2021_microbiome_course_data), a genome-scale metabolic model of an organism or community that the file does not name. It holds 13 reactions and 8 genes.
The model file names no subsystems; reactions are grouped by the subsystem or pathway that their identifiers have in BiGG, VMH, KEGG or MetaCyc, so a group may be only a fragment of its pathway.

1. 3  nucleotidase  3  UMP, EC 3.1.3.6
   3 UMP + H2O ⇌ Phosphate + Uridine  (cytosol)
   Genes: k79_42_34
   Rhea 27890, 27891; KEGG R01877; MetaNetX MNXR94932

2. 3  nucleotidase  3  cMP, EC 3.1.3.6
   3 CMP + H2O ⇌ Cytidine + Phosphate  (cytosol)
   Genes: k79_42_34
   Rhea 27894, 27895; KEGG R02370; MetaNetX MNXR94934

3. 3  nucleotidase  guanosine 3  phosphate, EC 3.1.3.6
   Guanosine 3 phosphate + H2O ⇌ Guanosine + Phosphate  (cytosol)
   Genes: k79_42_34
   Rhea 27862, 27863; KEGG R02148; MetaNetX MNXR94936

4. Deoxycytidine kinase, EC 2.7.1.145, 2.7.1.213, 2.7.1.74
   ATP + Deoxycytidine → ADP + DCMP + H+  (cytosol)
   Genes: k79_106_19 or k79_6_5
   Rhea 46040, 46041; KEGG R01666; MetaNetX MNXR95433

5. Deoxyinosine kinase
   ATP + Deoxyinosine → ADP + DIMP C10H12N4O7P + H+  (cytosol)
   Genes: k79_6_6 or k79_75_161
   MetaNetX MNXR97464

6. NAD kinase  GTP, EC 2.7.1.23
   GTP + NAD+ → GDP + H+ + NADP+  (cytosol)
   Genes: k79_93_69
   MetaNetX MNXR101883

7. NAD kinase  dATP, EC 2.7.1.23
   DATP + NAD+ → DADP + H+ + NADP+  (cytosol)
   Genes: k79_93_69
   MetaNetX MNXR101884

8. NAD kinase  dGTP, EC 2.7.1.23
   DGTP + NAD+ → DGDP + H+ + NADP+  (cytosol)
   Genes: k79_93_69
   MetaNetX MNXR101885

9. NAD kinase  dCTP, EC 2.7.1.23
   DCTP + NAD+ → DCDP + H+ + NADP+  (cytosol)
   Genes: k79_93_69
   MetaNetX MNXR101886

10. NAD kinase  dTTP, EC 2.7.1.23
   DTTP + NAD+ → DTDP + H+ + NADP+  (cytosol)
   Genes: k79_93_69
   MetaNetX MNXR101887

11. Phosphoribosylformylglycinamidine synthase, EC 6.3.5.3
   ATP + N2-Formyl-N1-(5-phospho-D-ribosyl)glycinamide + L-Glutamine + H2O → ADP + 2-(Formamido)-N1-(5-phospho-D-ribosyl)acetamidine + L-Glutamate + 2 H+ + Phosphate  (cytosol)
   Genes: k79_86_9
   Rhea 17129, 17130; MetaNetX MNXR138721

12. Phosphoribosylaminoimidazole synthetase, EC 6.3.3.1
   ATP + 2-(Formamido)-N1-(5-phospho-D-ribosyl)acetamidine → ADP + 5-amino-1-(5-phospho-D-ribosyl)imidazole + H+ + Phosphate  (cytosol)
   Genes: k79_86_6
   Rhea 23032, 23033; MetaNetX MNXR138720

13. Uricase, EC 1.7.3.3
   2 H2O + O2 + Urate → Allantoin + CO2 + Hydrogen peroxide  (cytosol)
   Rhea 30651, 30652; MetaNetX MNXR105159